Lactobacillus sp. UMNPBX17 (Tjmoutinho/Lactobacillus): Reactions with no subsystem (part 1 of 2)
Organism: Lactobacillus sp. UMNPBX17
270 reactions and 185 genes.

1. isohexadecanoyl-lipoteichoic acid synthesis (n=24), linked, unsubstituted, EC 2.7.8.12
   24 CDPglycerol + Diglucosyl-1,2 diisohexadecanoylglycerol <=> 24 CMP + 24 H+ + Isohexadecanoyllipoteichoic acid (n=24), linked, unsubstituted  (cytosol)
   Genes: 2042030_._3_._peg_._1651

2. isohexadecanoyl-lipoteichoic acid synthesis (n=24), unlinked, D-alanine substituted
   24 ATP + 24 D-Alanine + Isohexadecanoyllipoteichoic acid (n=24), linked, unsubstituted => 24 PPi + 24 AMP + 48 H+ + Isohexadecanoyllipoteichoic acid (n=24), linked, D-alanine substituted  (cytosol)
   Genes: 2042030_._3_._peg_._451

3. isohexadecanoyl-lipoteichoic acid synthesis (n=24), linked, glucose substituted, EC 2.4.1.52
   24 UDP-glucose + Isohexadecanoyllipoteichoic acid (n=24), linked, unsubstituted <=> 24 UDP + Isohexadecanoyllipoteichoic acid (n=24), linked, glucose substituted  (cytosol)
   Genes: 2042030_._3_._peg_._1647

4. [Acyl-carrier-protein] acetyltransferase
   CoA + Myristoyl-ACP <=> Myristoyl-CoA + ACP  (cytosol)
   Genes: 2042030_._3_._peg_._1271

5. stearyl-ACP:[acyl-carrier-protein] transferase, EC 2.3.1.3
   CoA + H+ + Octodecanoyl-ACP <=> strcoa + ACP  (cytosol)
   Genes: 2042030_._3_._peg_._1271

6. 13-methyl-tetra-decanoyl-ACP:[acyl-carrier-protein] transferase, EC 2.3.1.0
   CoA + 2 H+ + 13-methyl-tetra-decanoyl-ACP <=> fa3coa + ACP  (cytosol)
   Genes: 2042030_._3_._peg_._1271

7. 2-methylbutanoyl-CoA:[acyl-carrier-protein] transferase, EC 2.3.1.0
   2-Methylbutyryl-CoA + ACP <=> CoA + H+ + 2-methylbutyryl-ACP  (cytosol)
   Genes: 2042030_._3_._peg_._1271

8. 4-methyl-3-oxo-hexanoyl-ACP:malonyl-[acyl-carrier-protein] C-acyltransferase (decarboxylating), EC 2.3.1.0
   Malonyl-acyl-carrierprotein- + 2-methylbutyryl-ACP => CO2 + ACP + 4-methyl-3-oxo-hexanoyl-ACP  (cytosol)
   Genes: 2042030_._3_._peg_._1269 and 2042030_._3_._peg_._1273

9. 2-methylpropionyl-CoA:[acyl-carrier-protein] transferase, EC 2.3.1.0
   Isobutyryl-CoA + ACP <=> CoA + H+ + isobutyryl-ACP  (cytosol)
   Genes: 2042030_._3_._peg_._1271

10. 2-methylpropionyl-ACP:malonyl-[acyl-carrier-protein] C-acyltransferase (decarboxylating), EC 2.3.1.0
   Malonyl-acyl-carrierprotein- + isobutyryl-ACP => CO2 + ACP + 4-methyl-3-oxo-pentanoyl-ACP  (cytosol)
   Genes: 2042030_._3_._peg_._1269 and 2042030_._3_._peg_._1273

11. 14-methyl-hexa-decanoyl-ACP:[acyl-carrier-protein] transferase, EC 2.3.1.0
   CoA + 2 H+ + 14-methyl-hexa-decanoyl-ACP <=> fa12coa + ACP  (cytosol)
   Genes: 2042030_._3_._peg_._1271

12. anteisoheptadecanoyl-glycerol-3-phosphate O-acyltransferase, EC 2.3.1.15
   Glycerol-3-phosphate + fa12coa => CoA + 1-anteisoheptadecanoyl-sn-glycerol 3-phosphate  (cytosol)

13. anteisoheptadecanoyl-1-acylglycerol-3-phosphate O-acyltransferase, EC 2.3.1.51
   fa12coa + 1-anteisoheptadecanoyl-sn-glycerol 3-phosphate => CoA + H+ + 1,2-dianteisoheptadecanoyl-sn-glycerol 3-phosphate  (cytosol)

14. anteisoheptadecanoyl-phosphatidate cytidylyltransferase, EC 2.7.7.41
   CTP + 1,2-dianteisoheptadecanoyl-sn-glycerol 3-phosphate <=> PPi + H+ + CDP-1,2-dianteisoheptadecanoylglycerol  (cytosol)
   Genes: 2042030_._3_._peg_._1903

15. anteisoheptadecanoyl-CDPdiacylglycerol:sn-glycerol-3-phosphate 3-phosphatidyltransferase, EC 2.7.8.5
   Glycerol-3-phosphate + CDP-1,2-dianteisoheptadecanoylglycerol <=> CMP + Dianteisoheptadecanoylphosphatidylglycerophosphate  (cytosol)
   Genes: 2042030_._3_._peg_._2077

16. anteisoheptadecanoyl-Phosphatidylglycerophosphate phosphohydrolase, EC 3.1.3.27
   H2O + Dianteisoheptadecanoylphosphatidylglycerophosphate => Phosphate + H+ + Dianteisoheptadecanoylphosphatidylglycerol  (cytosol)

17. anteisoheptadecanoyl-cardiolipin synthase
   2 Dianteisoheptadecanoylphosphatidylglycerol => Glycerol + Anteisoheptadecanoylcardiolipin (B. subtilis)  (cytosol)

18. Glycerophosphodiester phosphodiesterase (Glycerophosphoglycerol), EC 3.1.4.46
   H2O + Glycerophosphoglycerol <=> H+ + Glycerol-3-phosphate + Glycerol  (cytosol)
   Genes: 2042030_._3_._peg_._1368 or 2042030_._3_._peg_._1782 or 2042030_._3_._peg_._246

19. isopentadecanoyl-CDPdiacylglycerol:sn-glycerol-3-phosphate 3-phosphatidyltransferase, EC 2.7.8.5
   Glycerol-3-phosphate + CDP-1,2-diisopentadecanoylglycerol <=> CMP + Diisopentadecanoylphosphatidylglycerophosphate  (cytosol)
   Genes: 2042030_._3_._peg_._2077

20. anteisopentadecanoyl-CDPdiacylglycerol:sn-glycerol-3-phosphate 3-phosphatidyltransferase, EC 2.7.8.5
   Glycerol-3-phosphate + CDP-1,2-dianteisopentadecanoylglycerol <=> CMP + Dianteisopentadecanoylphosphatidylglycerophosphate  (cytosol)
   Genes: 2042030_._3_._peg_._2077

21. Phosphatidylglycerol synthase (n-C16:0), EC 2.7.8.5
   Glycerol-3-phosphate + CDP-1,2-dihexadecanoylglycerol <=> CMP + Phosphatidylglycerophosphate dihexadecanoyl  (cytosol)
   Genes: 2042030_._3_._peg_._2077

22. Phosphatidylglycerol synthase (n-C18:1), EC 2.7.8.5
   Glycerol-3-phosphate + CDP-1,2-dioctadec-11-enoylglycerol <=> CMP + Phosphatidylglycerophosphate dioctadec-11-enoyl  (cytosol)
   Genes: 2042030_._3_._peg_._2077

23. isohexadecanoyl-CDPdiacylglycerol:sn-glycerol-3-phosphate 3-phosphatidyltransferase, EC 2.7.8.5
   Glycerol-3-phosphate + CDP-1,2-diisohexadecanoylglycerol <=> CMP + Diisohexadecanoylphosphatidylglycerophosphate  (cytosol)
   Genes: 2042030_._3_._peg_._2077

24. Phosphatidylglycerol synthase (n-C18:0), EC 2.7.8.5
   Glycerol-3-phosphate + CDP-1,2-dioctadecanoylglycerol <=> CMP + Phosphatidylglycerophosphate dioctadecanoyl  (cytosol)
   Genes: 2042030_._3_._peg_._2077

25. Phosphatidylglycerol synthase (n-C14:1), EC 2.7.8.5
   Glycerol-3-phosphate + CDP-1,2-ditetradec-7-enoylglycerol <=> CMP + Phosphatidylglycerophosphate ditetradec-7-enoyl  (cytosol)
   Genes: 2042030_._3_._peg_._2077

26. Phosphatidylglycerol synthase (n-C14:0), EC 2.7.8.5
   Glycerol-3-phosphate + CDP-1,2-ditetradecanoylglycerol <=> CMP + Phosphatidylglycerophosphate ditetradecanoyl  (cytosol)
   Genes: 2042030_._3_._peg_._2077

27. isoheptadecanoyl-CDPdiacylglycerol:sn-glycerol-3-phosphate 3-phosphatidyltransferase, EC 2.7.8.5
   Glycerol-3-phosphate + CDP-1,2-diisoheptadecanoylglycerol <=> CMP + Diisoheptadecanoylphosphatidylglycerophosphate  (cytosol)
   Genes: 2042030_._3_._peg_._2077

28. isoheptadecanoyl-Phosphatidylglycerophosphate phosphohydrolase, EC 3.1.3.27
   H2O + Diisoheptadecanoylphosphatidylglycerophosphate => Phosphate + H+ + Diisoheptadecanoylphosphatidylglycerol  (cytosol)

29. isoheptadecanoyl-cardiolipin synthase
   2 Diisoheptadecanoylphosphatidylglycerol => Glycerol + Isoheptadecanoylcardiolipin (B. subtilis)  (cytosol)

30. GramPositiveBiomass auto biomass
   41.2914 ATP + 0.00793966 NAD + 0.00793966 NADP + 0.00793966 CoA + 0.00793966 FAD + 0.00793966 Pyridoxal phosphate + 0.00793966 S-Adenosyl-L-methionine + 0.261005 L-Glutamate + 0.00793966 Heme + 0.00793966 Mn2+ + 0.409331 Glycine + 0.00793966 Zn2+ + 0.267561 L-Alanine + 0.0424026 GTP + 0.323695 L-Lysine + 0.148326 L-Aspartate + 0.00793966 GSH + 0.00793966 Sulfate + 0.193398 L-Arginine + 0.0261242 CTP + 0.261005 L-Glutamine + 0.216753 L-Serine + 0.00793966 TPP + 0.00793966 Cu2+ + 0.113498 L-Methionine + 0.0282247 UTP + 0.00793966 Ca2+ + 0.0544956 L-Tryptophan + 0.176189 L-Phenylalanine + 41.257 H+ + 0.11104 L-Tyrosine + 0.056954 L-Cysteine + 0.00793966 Tetrahydrofolate + 0.00793966 Cl- + 0.34746 L-Leucine + 0.0170643 dATP + 0.00793966 Putrescine + 0.0819482 L-Histidine + 0.161028 L-Proline + 0.148326 L-Asparagine + 0.00793966 Co2+ + 0.307716 L-Valine + 0.186842 L-Threonine + 0.00793966 Calomide + 0.00793966 10-Formyltetrahydrofolate + 0.00793966 K+ + 0.00793966 Riboflavin + 0.00981284 dGTP + 0.00793966 Mg + 0.00793966 Spermidine + 0.270429 L-Isoleucine + 0.00793966 5-Methyltetrahydrofolate + 0.00981284 dCTP + 0.0170643 TTP + 0.00793966 Siroheme + 0.00180606 Bactoprenyl diphosphate + 0.00793966 Fe2+ + 0.00793966 fe3 + 0.00180606 tcam + 0.00793966 ACP + 0.00793966 2-Demethylmenaquinone 8 + 0.00793966 Menaquinone 8 + 0.00858713 phosphatidylethanolamine dioctadecanoyl + 0.00858713 Phosphatidylglycerol dioctadecanoyl + 0.00793966 Ubiquinone-8 + 0.00180606 Peptidoglycan polymer (n subunits) + 0.00180606 glycerol teichoic acid (n=45), linked, unsubstituted + 0.00180606 glycerol teichoic acid (n=45), linked, D-ala substituted + 0.00180606 glycerol teichoic acid (n=45), linked, glucose substituted + 0.00858713 Diisoheptadecanoylphosphatidylethanolamine + 0.00858713 Dianteisoheptadecanoylphosphatidylethanolamine + 0.00858713 Diisoheptadecanoylphosphatidylglycerol + 0.00858713 Dianteisoheptadecanoylphosphatidylglycerol + 0.00180606 Stearoyllipoteichoic acid (n=24), linked, unsubstituted + 0.00180606 Isoheptadecanoyllipoteichoic acid (n=24), linked, unsubstituted + 0.00180606 Anteisoheptadecanoyllipoteichoic acid (n=24), linked, unsubstituted + 0.00180606 Stearoyllipoteichoic acid (n=24), linked, glucose substituted + 0.00180606 Isoheptadecanoyllipoteichoic acid (n=24), linked, glucose substituted + 0.00180606 Anteisoheptadecanoyllipoteichoic acid (n=24), linked, glucose substituted + 0.00180606 Stearoyllipoteichoic acid (n=24), linked, N-acetyl-D-glucosamine + 0.00180606 Isoheptadecanoyllipoteichoic acid (n=24), linked, N-acetyl-D-glucosamine + 0.00180606 Anteisoheptadecanoyllipoteichoic acid (n=24), linked, N-acetyl-D-glucosamine + 0.00180606 Stearoyllipoteichoic acid (n=24), linked, D-alanine substituted + 0.00180606 Isoheptadecanoyllipoteichoic acid (n=24), linked, D-alanine substituted + 0.00180606 Anteisoheptadecanoyllipoteichoic acid (n=24), linked, D-alanine substituted + 0.00858713 Stearoylcardiolipin (B. subtilis) + 0.00858713 Isoheptadecanoylcardiolipin (B. subtilis) + 0.00858713 Anteisoheptadecanoylcardiolipin (B. subtilis) + Protein biosynthesis + DNA replication + RNA transcription => 45.354 H2O + 41.257 ADP + 41.2491 Phosphate + 0.184901 PPi + 0.00793966 Dimethylbenzimidazole + 0.00793966 Cobinamide + Biomass + 0.00793966 apo-ACP + 0.00722423 Peptidoglycan polymer (n-1 subunits)  (cytosol)

31. Peptidoglycan subunit synthesis
   Undecaprenyl-diphospho-N-acetylmuramoyl--N-acetylglucosamine-L-ala-D-glu-meso-2-6-diaminopimeloyl-D-ala-D-ala + Peptidoglycan polymer (n-1 subunits) <=> Bactoprenyl diphosphate + Peptidoglycan polymer (n subunits)  (cytosol)
   Genes: 2042030_._3_._peg_._1008 or 2042030_._3_._peg_._2005

32. Teichoic acid (D-alanine substituted) export, EC 3.6.3.40
   Prenol-45n teichoic acid-alanine substituted + Peptidoglycan polymer (n-1 subunits) => H+ + Undecaprenylphosphate + glycerol teichoic acid (n=45), linked, D-ala substituted  (cytosol)

33. Teichoic acid (glucose substituted) export, EC 3.6.3.40
   Prenol-45n teichoic acid-glucose substituted + Peptidoglycan polymer (n-1 subunits) => H+ + Undecaprenylphosphate + glycerol teichoic acid (n=45), linked, glucose substituted  (cytosol)

34. Teichoic acid (unsubstituted) export, EC 3.6.3.40
   Prenol-45n teichoic acid + Peptidoglycan polymer (n-1 subunits) => H+ + Undecaprenylphosphate + glycerol teichoic acid (n=45), linked, unsubstituted  (cytosol)

35. isotetradecanoyl-CDPdiacylglycerol:sn-glycerol-3-phosphate 3-phosphatidyltransferase, EC 2.7.8.5
   Glycerol-3-phosphate + CDP-1,2-diisotetradecanoylglycerol <=> CMP + Diisotetradecanoylphosphatidylglycerophosphate  (cytosol)
   Genes: 2042030_._3_._peg_._2077

36. Phosphatidylglycerol synthase (n-C12:0), EC 2.7.8.5
   Glycerol-3-phosphate + CDP-1,2-didodecanoylglycerol <=> CMP + Phosphatidylglycerophosphate didodecanoyl  (cytosol)
   Genes: 2042030_._3_._peg_._2077

37. Phosphatidylglycerol synthase (n-C16:1), EC 2.7.8.5
   Glycerol-3-phosphate + CDP-1,2-dihexadec-9-enoylglycerol <=> CMP + Phosphatidylglycerophosphate dihexadec-9-enoyl  (cytosol)
   Genes: 2042030_._3_._peg_._2077

38. isoheptadecanoyl-glycerol-3-phosphate O-acyltransferase, EC 2.3.1.15
   Glycerol-3-phosphate + fa11coa => CoA + 1-isoheptadecanoyl-sn-glycerol 3-phosphate  (cytosol)

39. isoheptadecanoyl-1-acylglycerol-3-phosphate O-acyltransferase, EC 2.3.1.51
   fa11coa + 1-isoheptadecanoyl-sn-glycerol 3-phosphate => CoA + H+ + 1,2-diisoheptadecanoyl-sn-glycerol 3-phosphate  (cytosol)

40. isoheptadecanoyl-phosphatidate cytidylyltransferase, EC 2.7.7.41
   CTP + 1,2-diisoheptadecanoyl-sn-glycerol 3-phosphate <=> PPi + H+ + CDP-1,2-diisoheptadecanoylglycerol  (cytosol)
   Genes: 2042030_._3_._peg_._1903

41. isoheptadecanoyl-CDPdiacylglycerol-serine O-phosphatidyltransferase, EC 2.7.8.8
   L-Serine + CDP-1,2-diisoheptadecanoylglycerol => CMP + 2 H+ + Diisoheptadecanoylphosphatidylserine  (cytosol)

42. isoheptadecanoyl-phosphatidylserine decarboxylase, EC 4.1.1.65
   2 H+ + Diisoheptadecanoylphosphatidylserine => CO2 + Diisoheptadecanoylphosphatidylethanolamine  (cytosol)

43. isoheptadecanoyl-Diacylglycerol kinase, EC 2.7.1.107
   ADP + 1,2-diisoheptadecanoyl-sn-glycerol 3-phosphate => ATP + 1,2-Diisoheptadecanoyl-sn-glycerol  (cytosol)

44. isoheptadecanoyl-UDP-glucosyltransferase (monoglucosyl)
   UDP-glucose + 1,2-Diisoheptadecanoyl-sn-glycerol => UDP + Monoglucosyl-1,2 diisoheptadecanoylglycerol  (cytosol)

45. isoheptadecanoyl-UDP-glucosyltransferase (diglucosyl)
   UDP-glucose + Monoglucosyl-1,2 diisoheptadecanoylglycerol => UDP + Diglucosyl-1,2 diisoheptadecanoylglycerol  (cytosol)

46. isoheptadecanoyl-lipoteichoic acid synthesis (n=24), linked, unsubstituted, EC 2.7.8.12
   24 CDPglycerol + Diglucosyl-1,2 diisoheptadecanoylglycerol <=> 24 CMP + 24 H+ + Isoheptadecanoyllipoteichoic acid (n=24), linked, unsubstituted  (cytosol)
   Genes: 2042030_._3_._peg_._1651

47. isoheptadecanoyl-lipoteichoic acid synthesis (n=24), linked, glucose substituted, EC 2.4.1.52
   24 UDP-glucose + Isoheptadecanoyllipoteichoic acid (n=24), linked, unsubstituted <=> 24 UDP + Isoheptadecanoyllipoteichoic acid (n=24), linked, glucose substituted  (cytosol)
   Genes: 2042030_._3_._peg_._1647

48. isoheptadecanoyl-lipoteichoic acid synthesis (n=24), unlinked, D-alanine substituted
   24 ATP + 24 D-Alanine + Isoheptadecanoyllipoteichoic acid (n=24), linked, unsubstituted => 24 PPi + 24 AMP + 48 H+ + Isoheptadecanoyllipoteichoic acid (n=24), linked, D-alanine substituted  (cytosol)
   Genes: 2042030_._3_._peg_._451

49. isoheptadecanoyl-lipoteichoic acid synthesis (n=24), linked, N-acetylglucosamine substituted, EC 2.7.8.-
   24 UDP-N-acetylglucosamine + Isoheptadecanoyllipoteichoic acid (n=24), linked, unsubstituted => 24 UDP + Isoheptadecanoyllipoteichoic acid (n=24), linked, N-acetyl-D-glucosamine  (cytosol)

50. Lysophospholipase L2 (2-acylglycerophosphotidate, n-C18:0), EC 3.1.1.5
   2 H+ + Glycerol-3-phosphate + ocdca => H2O + 2-octadecanoyl-sn-glycerol 3-phosphate  (cytosol)

51. Phospholipase A1 (phosphatidate, n-C18:0) (periplasm), EC 3.1.1.32
   H+ + ocdca + 2-octadecanoyl-sn-glycerol 3-phosphate => H2O + 1,2-dioctadecanoyl-sn-glycerol 3-phosphate  (cytosol)

52. CDP-diacylglycerol synthetase (n-C18:0), EC 2.7.7.41
   CTP + 1,2-dioctadecanoyl-sn-glycerol 3-phosphate <=> PPi + H+ + CDP-1,2-dioctadecanoylglycerol  (cytosol)
   Genes: 2042030_._3_._peg_._1903

53. diacylglycerol kinase (n-C18:0), EC 2.7.1.107
   ADP + 1,2-dioctadecanoyl-sn-glycerol 3-phosphate => ATP + 1,2-Diacyl-sn-glycerol dioctadecanoyl  (cytosol)

54. stearoyl-UDP-glucosyltransferase (monoglucosyl)
   UDP-glucose + 1,2-Diacyl-sn-glycerol dioctadecanoyl => UDP + Monoglucosyl-1,2 distearoylglycerol  (cytosol)

55. stearoyl-UDP-glucosyltransferase (diglucosyl)
   UDP-glucose + Monoglucosyl-1,2 distearoylglycerol => UDP + Diglucosyl-1,2 distearoylglycerol  (cytosol)

56. stearoyl-lipoteichoic acid synthesis (n=24), linked, unsubstituted, EC 2.7.8.12
   24 CDPglycerol + Diglucosyl-1,2 distearoylglycerol <=> 24 CMP + 24 H+ + Stearoyllipoteichoic acid (n=24), linked, unsubstituted  (cytosol)
   Genes: 2042030_._3_._peg_._1651

57. stearoyl-lipoteichoic acid synthesis (n=24), linked, glucose substituted, EC 2.4.1.52
   24 UDP-glucose + Stearoyllipoteichoic acid (n=24), linked, unsubstituted <=> 24 UDP + Stearoyllipoteichoic acid (n=24), linked, glucose substituted  (cytosol)
   Genes: 2042030_._3_._peg_._1647

58. stearoyl-lipoteichoic acid synthesis (n=24), unlinked, D-alanine substituted
   24 ATP + 24 D-Alanine + Stearoyllipoteichoic acid (n=24), linked, unsubstituted => 24 PPi + 24 AMP + 48 H+ + Stearoyllipoteichoic acid (n=24), linked, D-alanine substituted  (cytosol)
   Genes: 2042030_._3_._peg_._451

59. stearoyl-lipoteichoic acid synthesis (n=24), linked, N-acetylglucosamine substituted, EC 2.7.8.-
   24 UDP-N-acetylglucosamine + Stearoyllipoteichoic acid (n=24), linked, unsubstituted => 24 UDP + Stearoyllipoteichoic acid (n=24), linked, N-acetyl-D-glucosamine  (cytosol)

60. anteisoheptadecanoyl-CDPdiacylglycerol-serine O-phosphatidyltransferase, EC 2.7.8.8
   L-Serine + CDP-1,2-dianteisoheptadecanoylglycerol => CMP + 2 H+ + Dianteisoheptadecanoylphosphatidylserine  (cytosol)

61. anteisoheptadecanoyl-phosphatidylserine decarboxylase, EC 4.1.1.65
   2 H+ + Dianteisoheptadecanoylphosphatidylserine => CO2 + Dianteisoheptadecanoylphosphatidylethanolamine  (cytosol)

62. anteisoheptadecanoyl-Diacylglycerol kinase, EC 2.7.1.107
   ADP + 1,2-dianteisoheptadecanoyl-sn-glycerol 3-phosphate => ATP + 1,2-Dianteisoheptadecanoyl-sn-glycerol  (cytosol)

63. anteisoheptadecanoyl-UDP-glucosyltransferase (monoglucosyl)
   UDP-glucose + 1,2-Dianteisoheptadecanoyl-sn-glycerol => UDP + Monoglucosyl-1,2 dianteisoheptadecanoylglycerol  (cytosol)

64. anteisoheptadecanoyl-UDP-glucosyltransferase (diglucosyl)
   UDP-glucose + Monoglucosyl-1,2 dianteisoheptadecanoylglycerol => UDP + Diglucosyl-1,2 dianteisoheptadecanoylglycerol  (cytosol)

65. anteisoheptadecanoyl-lipoteichoic acid synthesis (n=24), linked, unsubstituted, EC 2.7.8.12
   24 CDPglycerol + Diglucosyl-1,2 dianteisoheptadecanoylglycerol <=> 24 CMP + 24 H+ + Anteisoheptadecanoyllipoteichoic acid (n=24), linked, unsubstituted  (cytosol)
   Genes: 2042030_._3_._peg_._1651

66. anteisoheptadecanoyl-lipoteichoic acid synthesis (n=24), linked, glucose substituted, EC 2.4.1.52
   24 UDP-glucose + Anteisoheptadecanoyllipoteichoic acid (n=24), linked, unsubstituted <=> 24 UDP + Anteisoheptadecanoyllipoteichoic acid (n=24), linked, glucose substituted  (cytosol)
   Genes: 2042030_._3_._peg_._1647

67. anteisoheptadecanoyl-lipoteichoic acid synthesis (n=24), unlinked, D-alanine substituted
   24 ATP + 24 D-Alanine + Anteisoheptadecanoyllipoteichoic acid (n=24), linked, unsubstituted => 24 PPi + 24 AMP + 48 H+ + Anteisoheptadecanoyllipoteichoic acid (n=24), linked, D-alanine substituted  (cytosol)
   Genes: 2042030_._3_._peg_._451

68. anteisoheptadecanoyl-lipoteichoic acid synthesis (n=24), linked, N-acetylglucosamine substituted, EC 2.7.8.-
   24 UDP-N-acetylglucosamine + Anteisoheptadecanoyllipoteichoic acid (n=24), linked, unsubstituted => 24 UDP + Anteisoheptadecanoyllipoteichoic acid (n=24), linked, N-acetyl-D-glucosamine  (cytosol)

69. 12-methyl-tetra-decanoyl-ACP:[acyl-carrier-protein] transferase, EC 2.3.1.0
   CoA + 2 H+ + 12-methyl-tetra-decanoyl-ACP <=> fa4coa + ACP  (cytosol)
   Genes: 2042030_._3_._peg_._1271

70. 12-methyl-tridecanoyl-ACP:[acyl-carrier-protein] transferase, EC 2.3.1.0
   CoA + 2 H+ + 12-methyl-tridecanoyl-ACP <=> fa1coa + ACP  (cytosol)
   Genes: 2042030_._3_._peg_._1271

71. 15-methyl-hexa-decanoyl-ACP:[acyl-carrier-protein] transferase, EC 2.3.1.0
   CoA + 2 H+ + 15-methyl-hexa-decanoyl-ACP <=> fa11coa + ACP  (cytosol)
   Genes: 2042030_._3_._peg_._1271

72. 14-methyl-pentadecanoyl-ACP:[acyl-carrier-protein] transferase, EC 2.3.1.0
   CoA + 2 H+ + 14-methyl-pentadecanoyl-ACP <=> fa6coa + ACP  (cytosol)
   Genes: 2042030_._3_._peg_._1271

73. 3-methylbutanoyl-CoA:[acyl-carrier-protein] transferase, EC 2.3.1.0
   Isovaleryl-CoA + ACP <=> CoA + H+ + isovaleryl-ACP  (cytosol)
   Genes: 2042030_._3_._peg_._1271

74. 3-methylbutanoyl-ACP:malonyl-[acyl-carrier-protein] C-acyltransferase (decarboxylating), EC 2.3.1.0
   Malonyl-acyl-carrierprotein- + isovaleryl-ACP => CO2 + ACP + 5-methyl-3-oxo-hexanoyl-ACP  (cytosol)
   Genes: 2042030_._3_._peg_._1269 and 2042030_._3_._peg_._1273

75. 5-methyl-3-oxo-hexanoyl-ACP:NADP+ oxidoreductase, EC 1.1.1.0
   NADPH + H+ + 5-methyl-3-oxo-hexanoyl-ACP => NADP + 5-methyl-3-hydroxy-hexanoyl-ACP  (cytosol)

76. 5-methyl-3-hydroxy-hexanoyl-ACP hydro-lyase, EC 4.2.1.0
   5-methyl-3-hydroxy-hexanoyl-ACP => H2O + 5-methyl-trans-hex-2-enoyl-ACP  (cytosol)

77. 5-methyl-trans-hex-2-enoyl-ACP:NAD+ oxidoreductase (A-specific), EC 1.3.1.0
   NADH + H+ + 5-methyl-trans-hex-2-enoyl-ACP => NAD + 5-methyl-hexanoyl-ACP  (cytosol)
   Genes: 2042030_._3_._peg_._1279

78. 5-methyl-hexanoyl-ACP:malonyl-[acyl-carrier-protein] C-acyltransferase (decarboxylating), EC 2.3.1.0
   Malonyl-acyl-carrierprotein- + 5-methyl-hexanoyl-ACP => CO2 + ACP + 7-methyl-3-oxo-octanoyl-ACP  (cytosol)
   Genes: 2042030_._3_._peg_._1269 and 2042030_._3_._peg_._1273

79. 7-methyl-3-oxo-octanoyl-ACP:NADP+ oxidoreductase, EC 1.1.1.0
   NADPH + H+ + 7-methyl-3-oxo-octanoyl-ACP => NADP + 7-methyl-3-hydroxy-octanoyl-ACP  (cytosol)

80. 7-methyl-3-hydroxy-octanoyl-ACP hydro-lyase, EC 4.2.1.0
   7-methyl-3-hydroxy-octanoyl-ACP => H2O + 7-methyl-trans-oct-2-enoyl-ACP  (cytosol)

81. 7-methyl-trans-oct-2-enoyl-ACP:NAD+ oxidoreductase (A-specific), EC 1.3.1.0
   NADH + H+ + 7-methyl-trans-oct-2-enoyl-ACP => NAD + 7-methyl-octanoyl-ACP  (cytosol)
   Genes: 2042030_._3_._peg_._1279

82. 7-methyl-octanoyl-ACP:malonyl-[acyl-carrier-protein] C-acyltransferase (decarboxylating), EC 2.3.1.0
   Malonyl-acyl-carrierprotein- + 7-methyl-octanoyl-ACP => CO2 + ACP + 9-methyl-3-oxo-decanoyl-ACP  (cytosol)
   Genes: 2042030_._3_._peg_._1269 and 2042030_._3_._peg_._1273

83. 9-methyl-3-oxo-decanoyl-ACP:NADP+ oxidoreductase, EC 1.1.1.0
   NADPH + H+ + 9-methyl-3-oxo-decanoyl-ACP => NADP + 9-methyl-3-hydroxy-decanoyl-ACP  (cytosol)

84. 9-methyl-3-hydroxy-decanoyl-ACP hydro-lyase, EC 4.2.1.0
   9-methyl-3-hydroxy-decanoyl-ACP => H2O + 9-methyl-trans-dec-2-enoyl-ACP  (cytosol)

85. 9-methyl-trans-dec-2-enoyl-ACP:NAD+ oxidoreductase (A-specific), EC 1.3.1.0
   NADH + H+ + 9-methyl-trans-dec-2-enoyl-ACP => NAD + 9-methyl-decanoyl-ACP  (cytosol)
   Genes: 2042030_._3_._peg_._1279

86. 9-methyl-decanoyl-ACP:malonyl-[acyl-carrier-protein] C-acyltransferase (decarboxylating), EC 2.3.1.0
   Malonyl-acyl-carrierprotein- + 9-methyl-decanoyl-ACP => CO2 + ACP + 11-methyl-3-oxo-dodecanoyl-ACP  (cytosol)
   Genes: 2042030_._3_._peg_._1269 and 2042030_._3_._peg_._1273

87. 11-methyl-3-oxo-dodecanoyl-ACP:NADP+ oxidoreductase, EC 1.1.1.0
   NADPH + H+ + 11-methyl-3-oxo-dodecanoyl-ACP => NADP + 11-methyl-3-hydroxy-dodecanoyl-ACP  (cytosol)

88. 11-methyl-3-hydroxy-dodecanoyl-ACP hydro-lyase, EC 4.2.1.0
   11-methyl-3-hydroxy-dodecanoyl-ACP => H2O + 11-methyl-trans-dodec-2-enoyl-ACP  (cytosol)

89. 11-methyl-trans-dodec-2-enoyl-ACP:NAD+ oxidoreductase (A-specific), EC 1.3.1.0
   NADH + H+ + 11-methyl-trans-dodec-2-enoyl-ACP => NAD + 11-methyl-dodecanoyl-ACP  (cytosol)
   Genes: 2042030_._3_._peg_._1279

90. 11-methyl-dodecanoyl-ACP:malonyl-[acyl-carrier-protein] C-acyltransferase (decarboxylating), EC 2.3.1.0
   Malonyl-acyl-carrierprotein- + 11-methyl-dodecanoyl-ACP => CO2 + ACP + 13-methyl-3-oxo-tetra-decanoyl-ACP  (cytosol)
   Genes: 2042030_._3_._peg_._1269 and 2042030_._3_._peg_._1273

91. 13-methyl-3-oxo-tetra-decanoyl-ACP:NADP+ oxidoreductase, EC 1.1.1.0
   NADPH + H+ + 13-methyl-3-oxo-tetra-decanoyl-ACP => NADP + 13-methyl-3-hydroxy-tetra-decanoyl-ACP  (cytosol)

92. 13-methyl-3-hydroxy-tetra-decanoyl-ACP hydro-lyase, EC 4.2.1.0
   13-methyl-3-hydroxy-tetra-decanoyl-ACP => H2O + 13-methyl-trans-tetra-dec-2-enoyl-ACP  (cytosol)

93. 13-methyl-trans-tetra-dec-2-enoyl-ACP:NAD+ oxidoreductase (A-specific), EC 1.3.1.0
   NADH + H+ + 13-methyl-trans-tetra-dec-2-enoyl-ACP => NAD + 13-methyl-tetra-decanoyl-ACP  (cytosol)
   Genes: 2042030_._3_._peg_._1279

94. 13-methyl-tetra-decanoyl-ACP:malonyl-[acyl-carrier-protein] C-acyltransferase (decarboxylating), EC 2.3.1.0
   Malonyl-acyl-carrierprotein- + 13-methyl-tetra-decanoyl-ACP => CO2 + ACP + 15-methyl-3-oxo-hexa-decanoyl-ACP  (cytosol)
   Genes: 2042030_._3_._peg_._1269 and 2042030_._3_._peg_._1273

95. 15-methyl-3-oxo-hexa-decanoyl-ACP:NADP+ oxidoreductase, EC 1.1.1.0
   NADPH + H+ + 15-methyl-3-oxo-hexa-decanoyl-ACP => NADP + 15-methyl-3-hydroxy-hexa-decanoyl-ACP  (cytosol)

96. 15-methyl-3-hydroxy-hexa-decanoyl-ACP hydro-lyase, EC 4.2.1.0
   15-methyl-3-hydroxy-hexa-decanoyl-ACP => H2O + 15-methyl-trans-hexa-dec-2-enoyl-ACP  (cytosol)

97. 15-methyl-trans-hexa-dec-2-enoyl-ACP:NAD+ oxidoreductase (A-specific), EC 1.3.1.0
   NADH + H+ + 15-methyl-trans-hexa-dec-2-enoyl-ACP => NAD + 15-methyl-hexa-decanoyl-ACP  (cytosol)
   Genes: 2042030_._3_._peg_._1279

98. 4-methyl-3-oxo-hexanoyl-ACP:NADP+ oxidoreductase, EC 1.1.1.0
   NADPH + H+ + 4-methyl-3-oxo-hexanoyl-ACP => NADP + 4-methyl-3-hydroxy-hexanoyl-ACP  (cytosol)

99. 4-methyl-3-hydroxy-hexanoyl-ACP hydro-lyase, EC 4.2.1.0
   4-methyl-3-hydroxy-hexanoyl-ACP => H2O + 4-methyl-trans-hex-2-enoyl-ACP  (cytosol)

100. 4-methyl-trans-hex-2-enoyl-ACP:NAD+ oxidoreductase (A-specific), EC 1.3.1.0
   NADH + H+ + 4-methyl-trans-hex-2-enoyl-ACP => NAD + 4-methyl-hexanoyl-ACP  (cytosol)
   Genes: 2042030_._3_._peg_._1279

101. 4-methyl-hexanoyl-ACP:malonyl-[acyl-carrier-protein] C-acyltransferase (decarboxylating), EC 2.3.1.0
   Malonyl-acyl-carrierprotein- + 4-methyl-hexanoyl-ACP => CO2 + ACP + 6-methyl-3-oxo-octanoyl-ACP  (cytosol)
   Genes: 2042030_._3_._peg_._1269 and 2042030_._3_._peg_._1273

102. 6-methyl-3-oxo-octanoyl-ACP:NADP+ oxidoreductase, EC 1.1.1.0
   NADPH + H+ + 6-methyl-3-oxo-octanoyl-ACP => NADP + 6-methyl-3-hydroxy-octanoyl-ACP  (cytosol)

103. 6-methyl-3-hydroxy-octanoyl-ACP hydro-lyase, EC 4.2.1.0
   6-methyl-3-hydroxy-octanoyl-ACP => H2O + 6-methyl-trans-oct-2-enoyl-ACP  (cytosol)

104. 6-methyl-trans-oct-2-enoyl-ACP:NAD+ oxidoreductase (A-specific), EC 1.3.1.0
   NADH + H+ + 6-methyl-trans-oct-2-enoyl-ACP => NAD + 6-methyl-octanoyl-ACP  (cytosol)
   Genes: 2042030_._3_._peg_._1279

105. 6-methyl-octanoyl-ACP:malonyl-[acyl-carrier-protein] C-acyltransferase (decarboxylating), EC 2.3.1.0
   Malonyl-acyl-carrierprotein- + 6-methyl-octanoyl-ACP => CO2 + ACP + 8-methyl-3-oxo-decanoyl-ACP  (cytosol)
   Genes: 2042030_._3_._peg_._1269 and 2042030_._3_._peg_._1273

106. 8-methyl-3-oxo-decanoyl-ACP:NADP+ oxidoreductase, EC 1.1.1.0
   NADPH + H+ + 8-methyl-3-oxo-decanoyl-ACP => NADP + 8-methyl-3-hydroxy-decanoyl-ACP  (cytosol)

107. 8-methyl-3-hydroxy-decanoyl-ACP hydro-lyase, EC 4.2.1.0
   8-methyl-3-hydroxy-decanoyl-ACP => H2O + 8-methyl-trans-dec-2-enoyl-ACP  (cytosol)

108. 8-methyl-trans-dec-2-enoyl-ACP:NAD+ oxidoreductase (A-specific), EC 1.3.1.0
   NADH + H+ + 8-methyl-trans-dec-2-enoyl-ACP => NAD + 8-methyl-decanoyl-ACP  (cytosol)
   Genes: 2042030_._3_._peg_._1279

109. 8-methyl-decanoyl-ACP:malonyl-[acyl-carrier-protein] C-acyltransferase (decarboxylating), EC 2.3.1.0
   Malonyl-acyl-carrierprotein- + 8-methyl-decanoyl-ACP => CO2 + ACP + 10-methyl-3-oxo-dodecanoyl-ACP  (cytosol)
   Genes: 2042030_._3_._peg_._1269 and 2042030_._3_._peg_._1273

110. 10-methyl-3-oxo-dodecanoyl-ACP:NADP+ oxidoreductase, EC 1.1.1.0
   NADPH + H+ + 10-methyl-3-oxo-dodecanoyl-ACP => NADP + 10-methyl-3-hydroxy-dodecanoyl-ACP  (cytosol)

111. 10-methyl-3-hydroxy-dodecanoyl-ACP hydro-lyase, EC 4.2.1.0
   10-methyl-3-hydroxy-dodecanoyl-ACP => H2O + 10-methyl-trans-dodec-2-enoyl-ACP  (cytosol)

112. 10-methyl-trans-dodec-2-enoyl-ACP:NAD+ oxidoreductase (A-specific), EC 1.3.1.0
   NADH + H+ + 10-methyl-trans-dodec-2-enoyl-ACP => NAD + 10-methyl-dodecanoyl-ACP  (cytosol)
   Genes: 2042030_._3_._peg_._1279

113. 10-methyl-dodecanoyl-ACP:malonyl-[acyl-carrier-protein] C-acyltransferase (decarboxylating), EC 2.3.1.0
   Malonyl-acyl-carrierprotein- + 10-methyl-dodecanoyl-ACP => CO2 + ACP + 12-methyl-3-oxo-tetra-decanoyl-ACP  (cytosol)
   Genes: 2042030_._3_._peg_._1269 and 2042030_._3_._peg_._1273

114. 12-methyl-3-oxo-tetra-decanoyl-ACP:NADP+ oxidoreductase, EC 1.1.1.0
   NADPH + H+ + 12-methyl-3-oxo-tetra-decanoyl-ACP => NADP + 12-methyl-3-hydroxy-tetra-decanoyl-ACP  (cytosol)

115. 12-methyl-3-hydroxy-tetra-decanoyl-ACP hydro-lyase, EC 4.2.1.0
   12-methyl-3-hydroxy-tetra-decanoyl-ACP => H2O + 12-methyl-trans-tetra-dec-2-enoyl-ACP  (cytosol)

116. 12-methyl-trans-tetra-dec-2-enoyl-ACP:NAD+ oxidoreductase (A-specific), EC 1.3.1.0
   NADH + H+ + 12-methyl-trans-tetra-dec-2-enoyl-ACP => NAD + 12-methyl-tetra-decanoyl-ACP  (cytosol)
   Genes: 2042030_._3_._peg_._1279

117. 12-methyl-tetra-decanoyl-ACP:malonyl-[acyl-carrier-protein] C-acyltransferase (decarboxylating), EC 2.3.1.0
   Malonyl-acyl-carrierprotein- + 12-methyl-tetra-decanoyl-ACP => CO2 + ACP + 14-methyl-3-oxo-hexa-decanoyl-ACP  (cytosol)
   Genes: 2042030_._3_._peg_._1269 and 2042030_._3_._peg_._1273

118. 14-methyl-3-oxo-hexa-decanoyl-ACP:NADP+ oxidoreductase, EC 1.1.1.0
   NADPH + H+ + 14-methyl-3-oxo-hexa-decanoyl-ACP => NADP + 14-methyl-3-hydroxy-hexa-decanoyl-ACP  (cytosol)

119. 14-methyl-3-hydroxy-hexa-decanoyl-ACP hydro-lyase, EC 4.2.1.0
   14-methyl-3-hydroxy-hexa-decanoyl-ACP => H2O + 14-methyl-trans-hexa-dec-2-enoyl-ACP  (cytosol)

120. 14-methyl-trans-hexa-dec-2-enoyl-ACP:NAD+ oxidoreductase (A-specific), EC 1.3.1.0
   NADH + H+ + 14-methyl-trans-hexa-dec-2-enoyl-ACP => NAD + 14-methyl-hexa-decanoyl-ACP  (cytosol)
   Genes: 2042030_._3_._peg_._1279

121. DNA replication
   => DNA replication  (cytosol)
   Genes: (2042030_._3_._peg_._1236 or 2042030_._3_._peg_._790) and 2042030_._3_._peg_._1242 and 2042030_._3_._peg_._1243 and 2042030_._3_._peg_._1250 and 2042030_._3_._peg_._1261 and 2042030_._3_._peg_._1412 and 2042030_._3_._peg_._1413 and 2042030_._3_._peg_._1486 and 2042030_._3_._peg_._1509 and 2042030_._3_._peg_._1656 and 2042030_._3_._peg_._177 and 2042030_._3_._peg_._179 and 2042030_._3_._peg_._180 and 2042030_._3_._peg_._183 and 2042030_._3_._peg_._184 and 2042030_._3_._peg_._640 and 2042030_._3_._peg_._646 and 2042030_._3_._peg_._883 and 2042030_._3_._peg_._969

122. aminopeptidase, EC 3.4.13.18
   H2O + gly-asp-L <=> Glycine + L-Aspartate  (cytosol)
   Genes: 2042030_._3_._peg_._936 or 2042030_._3_._peg_._1473

123. Gly-Phe aminopeptidase, EC 3.4.11.2
   H2O + Gly-Phe <=> Glycine + L-Phenylalanine  (cytosol)
   Genes: 2042030_._3_._peg_._936 or 2042030_._3_._peg_._1473

124. aminopeptidase, EC 3.4.13.18
   H2O + L-alanylglycine <=> Glycine + L-Alanine  (cytosol)
   Genes: 2042030_._3_._peg_._936 or 2042030_._3_._peg_._1473

125. Gly-Try aminopeptidase, EC 3.4.11.2
   H2O + Gly-Tyr <=> Glycine + L-Tyrosine  (cytosol)
   Genes: 2042030_._3_._peg_._936 or 2042030_._3_._peg_._1473

126. aminopeptidase, EC 3.4.13.18
   H2O + Gly-Gln <=> Glycine + L-Glutamine  (cytosol)
   Genes: 2042030_._3_._peg_._936 or 2042030_._3_._peg_._1473

127. Gly-Cys aminopeptidase, EC 3.4.11.2
   H2O + Gly-Cys <=> Glycine + L-Cysteine  (cytosol)
   Genes: 2042030_._3_._peg_._936 or 2042030_._3_._peg_._1473